Gut microbiome atlas model msp_0110: Citrate cycle (TCA cycle)
Organism: Bilophila wadsworthia (metagenomic species pangenome msp_0110)
9 reactions.
The model file names no subsystems; reactions are grouped by the subsystem or pathway that their identifiers have in BiGG, VMH, KEGG or MetaCyc, so a group may be only a fragment of its pathway.

1. Oxalosuccinate:NADP+ oxidoreductase (decarboxylating), EC 1.1.1.42
   H+ + Oxalosuccinate → CO2 + 2-Oxoglutarate  (cytosol)

2. 2-oxoglutarate:ferredoxin oxidoreductase (decarboxylating), EC 1.2.7.3
   CoA + 2-Oxoglutarate + 2 Oxidizedferredoxin → CO2 + 2 H+ + Succinyl-CoA + 2 Reducedferredoxin  (cytosol)

3. Succinate:CoA ligase (ADP-forming), EC 6.2.1.4, 6.2.1.5
   ATP + CoA + Succinate ⇌ ADP + Phosphate + Succinyl-CoA  (cytosol)

4. Pyruvate:carbon-dioxide ligase (ADP-forming), EC 6.4.1.1
   ATP + Pyruvate + H2CO3 ⇌ ADP + Phosphate + Oxaloacetate + H+  (cytosol)

5. (S)-Malate hydro-lyase, EC 4.2.1.2
   L-Malate ⇌ H2O + Fumarate  (cytosol)

6. Succinate:ubiquinone oxidoreductase, EC 1.3.5.1
   Succinate + Q ⇌ Fumarate + QH2  (cytosol)

7. citrate hydro-lyase, EC 4.2.1.3, 4.2.1.4
   Citrate ⇌ H2O + cis-Aconitate  (cytosol)

8. isocitrate hydro-lyase, EC 4.2.1.3
   Isocitrate ⇌ H2O + cis-Aconitate  (cytosol)

9. Isocitrate:NADP+ oxidoreductase (decarboxylating), EC 1.1.1.42
   NADPH + H+ + Oxalosuccinate → NADP + Isocitrate  (cytosol)